Cardiolipin Biosynthesis CL(16:0/18:4(6Z,9Z,12Z,15Z)/18:2(9Z,12Z)/18:1(9Z)) (SMP0281089)

Organism: Mus musculus
Category: Metabolite Pathway / Metabolic

Summary
Cardiolipin (CL) is an important component of the inner mitochondrial membrane where it constitutes about 20% of the total lipid composition. It is essential for the optimal function of numerous enzymes that are involved in mitochondrial energy metabolism (Wikipedia). Cardiolipin biosynthesis occurs mainly in the mitochondria, but there also exists an alternative synthesis route for CDP-diacylglycerol that takes place in the endoplasmic reticulum. This second route may supplement this pathway. All membrane-localized enzymes are coloured dark green in the image. First, dihydroxyacetone phosphate (or glycerone phosphate) from glycolysis is used by the cytosolic enzyme glycerol-3-phosphate dehydrogenase [NAD(+)] to synthesize sn-glycerol 3-phosphate. Second, the mitochondrial outer membrane enzyme glycerol-3-phosphate acyltransferase esterifies an acyl-group to the sn-1 position of sn-glycerol 3-phosphate to form 1-acyl-sn-glycerol 3-phosphate (lysophosphatidic acid or LPA). Third, the enzyme 1-acyl-sn-glycerol-3-phosphate acyltransferase converts LPA into phosphatidic acid (PA or 1,2-diacyl-sn-glycerol 3-phosphate) by esterifying an acyl-group to the sn-2 position of the glycerol backbone. PA is then transferred to the inner mitochondrial membrane to continue cardiolipin synthesis. Fourth, magnesium-dependent phosphatidate cytidylyltransferase catalyzes the conversion of PA into CDP-diacylglycerol. Fifth, CDP-diacylglycerol--glycerol-3-phosphate 3-phosphatidyltransferase synthesizes phosphatidylglycerophosphate (PGP). Sixth, phosphatidylglycerophosphatase and protein-tyrosine phosphatase dephosphorylates PGP to form phosphatidylglycerol (PG). Last, cardiolipin synthase catalyzes the synthesis of cardiolipin by transferring a phosphatidyl group from a second CDP-diacylglycerol to PG. It requires a divalent metal cation cofactor.

Reactions among these elements
1. Dihydroxyacetone phosphate + NADH => Glycerol 3-phosphate + NAD; enzyme: Glycerol-3-phosphate dehydrogenase [NAD(+)], cytoplasmic (Gpd1)
2. LysoPA(16:0/0:0) + Stearidonoyl-CoA => Coenzyme A + PA(16:0/18:4(6Z,9Z,12Z,15Z)); enzyme: 1-Acyl-sn-glycerol-3-phosphate acyltransferase epsilon

Proteins
Glycerol-3-phosphate dehydrogenase [NAD(+)], cytoplasmic (Gpd1, P13707); Glycerol-3-phosphate dehydrogenase [NAD(+)], cytoplasmic (Gpd1, Q5DTS5); 1-Acyl-sn-glycerol-3-phosphate acyltransferase epsilon (Agpat5, Q9D1E8); 1-acyl-sn-glycerol-3-phosphate acyltransferase epsilon (Agpat5, Q8CGN6); Phosphatidate cytidylyltransferase 2 (Cds2, Q99L43); Phosphatidate cytidylyltransferase 2 (Cds2, Q6NSU1); CDP-diacylglycerol--glycerol-3-phosphate 3-phosphatidyltransferase, mitochondrial (Pgs1, Q8BHF7); CDP-diacylglycerol--glycerol-3-phosphate 3-phosphatidyltransferase, mitochondrial (Pgs1, Q8R4R7); Phosphatidylglycerophosphatase and protein-tyrosine phosphatase 1 (Ptpmt1, Q66GT5); Phosphatidylglycerophosphatase and protein-tyrosine phosphatase 1 (Ptpmt1, Q9D622); Glycerol-3-phosphate acyltransferase; Cardiolipin synthase

Genes in the diagram
Gpam, Crls1

Metabolites
CDP-DG(18:2(9Z,12Z)/18:1(9Z)); Coenzyme A; Cytidine monophosphate; Cytidine triphosphate; Dihydroxyacetone phosphate; Glycerol 3-phosphate; Hydrogen Ion; LysoPA(16:0/0:0); NAD; NADH; PA(16:0/18:4(6Z,9Z,12Z,15Z)); PG(16:0/16:0); Phosphate; Pyrophosphate; Stearidonoyl-CoA; Water

References
PMID 3027100, PMID 3755721, PMID 3015943, PMID 1721057, PMID 16682971, PMID 16141072